One subsystem of Nostoc-punctiforme (paromita98/RECONSTRUCTION-OF-GENOME-SCALE-METABOLIC-MODEL), a genome-scale metabolic model of Nostoc punctiforme: 34 reactions and 6 genes.

1. D-Fructose 1-phosphate D-glyceraldehyde-3-phosphate-lyase, EC 4.1.2.13, 4.1.2.7
   D-fructose-1-phosphate <=> Glycerone-phosphate + D-Glyceraldehyde  (cytosol)
   Genes: NC_010628_1_244883_243828

2. D-fructose-1,6-bisphosphate D-glyceraldehyde-3-phosphate-lyase (glycerone-phosphate-forming), EC 4.1.2.13, 4.1.2.7
   D-fructose-1,6-bisphosphate <=> Glycerone-phosphate + Glyceraldehyde3-phosphate  (cytosol)
   Genes: NC_010628_1_244883_243828

3. Sedoheptulose 1,7-bisphosphate D-glyceraldehyde-3-phosphate-lyase, EC 4.1.2.13, 4.1.2.7
   Sedoheptulose 1,7-bisphosphate <=> Glycerone-phosphate + D-Erythrose4-phosphate  (cytosol)
   Genes: NC_010628_1_244883_243828

4. beta-D-fructose-1,6-bisphosphate D-glyceraldehyde-3-phosphate-lyase (glycerone-phosphate-forming), EC 4.1.2.13, 4.1.2.7
   1,6-di-O-phosphonato-beta-D-fructofuranose <=> Glycerone-phosphate + Glyceraldehyde3-phosphate  (cytosol)
   Genes: NC_010628_1_244883_243828

5. D-Fructose 6-phosphate:D-glyceraldehyde-3-phosphate glycolaldehyde transferase, EC 2.2.1.1
   D-fructose-6-phosphate + Glyceraldehyde3-phosphate <=> D-Xylulose5-phosphate + D-Erythrose4-phosphate  (cytosol)
   Genes: NC_010628_1_5666549_5664558

6. D-Ribulose-5-phosphate 3-epimerase, EC 5.1.3.1
   D-Ribulose5-phosphate <=> D-Xylulose5-phosphate  (cytosol)
   Genes: NC_010628_1_1895564_1896250

7. Sedoheptulose-7-phosphate:D-glyceraldehyde-3-phosphate glycolaldehyde transferase, EC 2.2.1.1
   Glyceraldehyde3-phosphate + Sedoheptulose7-phosphate <=> ribose-5-phosphate + D-Xylulose5-phosphate  (cytosol)
   Genes: NC_010628_1_5666549_5664558

8. D-ribose-5-phosphate aldose-ketose-isomerase, EC 5.3.1.6
   ribose-5-phosphate <=> D-Ribulose5-phosphate  (cytosol)

9. D-ribose-5-phosphate aldose-ketose-isomerase, EC 5.3.1.6
   alpha-D-Ribose 5-phosphate <=> D-Ribulose5-phosphate  (cytosol)

10. sedoheptulose-7-phosphate:D-glyceraldehyde-3-phosphate glycolaldehydetransferase, EC 2.2.1.1
   ribose-5-phosphate + Aminofructose 6-phosphate <=> Sedoheptulose7-phosphate + Iminoerythrose 4-phosphate  (cytosol)
   Genes: NC_010628_1_5666549_5664558

11. sedoheptulose-7-phosphate:D-glyceraldehyde-3-phosphate glyceronetransferase, EC 2.2.1.2
   Glyceraldehyde3-phosphate + Sedoheptulose7-phosphate <=> D-fructose-6-phosphate + D-Erythrose4-phosphate  (cytosol)
   Genes: NC_010628_1_46416_45421 or NC_010628_1_5056878_5057963

12. ATP:D-fructose-6-phosphate 1-phosphotransferase, EC 2.7.1.11
   ATP + D-fructose-6-phosphate => H+ + ADP + D-fructose-1,6-bisphosphate  (cytosol)
   Genes: NC_010628_1_584305_583232

13. CTP:D-fructose-6-phosphate 1-phosphotransferase, EC 2.7.1.11
   CTP + D-fructose-6-phosphate => H+ + CDP + D-fructose-1,6-bisphosphate  (cytosol)
   Genes: NC_010628_1_584305_583232

14. UTP:D-fructose-6-phosphate 1-phosphotransferase, EC 2.7.1.11
   UTP + D-fructose-6-phosphate => H+ + UDP + D-fructose-1,6-bisphosphate  (cytosol)
   Genes: NC_010628_1_584305_583232

15. ITP:D-fructose-6-phosphate 1-phosphotransferase, EC 2.7.1.11
   ITP + D-fructose-6-phosphate => H+ + IDP + D-fructose-1,6-bisphosphate  (cytosol)
   Genes: NC_010628_1_584305_583232

16. beta-D-Fructose 6-phosphate:D-glyceraldehyde-3-phosphate glycolaldehyde transferase, EC 2.2.1.1
   Glyceraldehyde3-phosphate + 6-O-phosphonato-beta-D-fructofuranose <=> D-Xylulose5-phosphate + D-Erythrose4-phosphate  (cytosol)
   Genes: NC_010628_1_5666549_5664558

17. D-xylulose-5-phosphate:thiamin diphosphate glycolaldehydetransferase, EC 2.2.1.1
   TPP + D-Xylulose5-phosphate <=> Glyceraldehyde3-phosphate + 2-(1,2-Dihydroxyethyl)-TPP  (cytosol)
   Genes: NC_010628_1_5666549_5664558

18. Sedoheptulose-7-phosphate:D-glyceraldehyde-3-phosphate glycolaldehyde transferase, EC 2.2.1.1
   Glyceraldehyde3-phosphate + Sedoheptulose7-phosphate <=> D-Xylulose5-phosphate + alpha-D-Ribose 5-phosphate  (cytosol)
   Genes: NC_010628_1_5666549_5664558

19. sedoheptulose-7-phosphate:D-glyceraldehyde-3-phosphate glycolaldehydetransferase, EC 2.2.1.1
   Aminofructose 6-phosphate + alpha-D-Ribose 5-phosphate <=> Sedoheptulose7-phosphate + Iminoerythrose 4-phosphate  (cytosol)
   Genes: NC_010628_1_5666549_5664558

20. ATP:Sedoheptulose 7-phosphate 1-phosphotransferase, EC 2.7.1.11
   ATP + Sedoheptulose7-phosphate => H+ + ADP + Sedoheptulose 1,7-bisphosphate  (cytosol)
   Genes: NC_010628_1_584305_583232

21. CTP:Sedoheptulose 7-phosphate 1-phosphotransferase, EC 2.7.1.11
   CTP + Sedoheptulose7-phosphate => H+ + CDP + Sedoheptulose 1,7-bisphosphate  (cytosol)
   Genes: NC_010628_1_584305_583232

22. UTP:Sedoheptulose 7-phosphate 1-phosphotransferase, EC 2.7.1.11
   UTP + Sedoheptulose7-phosphate => H+ + UDP + Sedoheptulose 1,7-bisphosphate  (cytosol)
   Genes: NC_010628_1_584305_583232

23. ITP:Sedoheptulose 7-phosphate 1-phosphotransferase, EC 2.7.1.11
   ITP + Sedoheptulose7-phosphate => H+ + IDP + Sedoheptulose 1,7-bisphosphate  (cytosol)
   Genes: NC_010628_1_584305_583232

24. D-Sedoheptulose-7-phosphate:thiamin diphosphate glycolaldehydetransferase, EC 2.2.1.1
   TPP + Sedoheptulose7-phosphate <=> ribose-5-phosphate + 2-(1,2-Dihydroxyethyl)-TPP  (cytosol)
   Genes: NC_010628_1_5666549_5664558

25. D-Sedoheptulose-7-phosphate:thiamin diphosphate glycolaldehydetransferase, EC 2.2.1.1
   TPP + Sedoheptulose7-phosphate <=> 2-(1,2-Dihydroxyethyl)-TPP + alpha-D-Ribose 5-phosphate  (cytosol)
   Genes: NC_010628_1_5666549_5664558

26. ATP:D-tagatose-6-phosphate 1-phosphotransferase, EC 2.7.1.11
   ATP + D-Tagatose 6-phosphate => H+ + ADP + D-Tagatose 1,6-biphosphate  (cytosol)
   Genes: NC_010628_1_584305_583232

27. CTP:D-Tagatose 6-phosphate 1-phosphotransferase, EC 2.7.1.11
   CTP + D-Tagatose 6-phosphate => H+ + CDP + D-Tagatose 1,6-biphosphate  (cytosol)
   Genes: NC_010628_1_584305_583232

28. UTP:D-Tagatose 6-phosphate 1-phosphotransferase, EC 2.7.1.11
   UTP + D-Tagatose 6-phosphate => H+ + UDP + D-Tagatose 1,6-biphosphate  (cytosol)
   Genes: NC_010628_1_584305_583232

29. ITP:D-Tagatose 6-phosphate 1-phosphotransferase, EC 2.7.1.11
   ITP + D-Tagatose 6-phosphate => H+ + IDP + D-Tagatose 1,6-biphosphate  (cytosol)
   Genes: NC_010628_1_584305_583232

30. CTP:D-fructose-6-phosphate 1-phosphotransferase, EC 2.7.1.11
   CTP + 6-O-phosphonato-beta-D-fructofuranose => H+ + CDP + 1,6-di-O-phosphonato-beta-D-fructofuranose  (cytosol)
   Genes: NC_010628_1_584305_583232

31. UTP:D-fructose-6-phosphate 1-phosphotransferase, EC 2.7.1.11
   UTP + 6-O-phosphonato-beta-D-fructofuranose => H+ + UDP + 1,6-di-O-phosphonato-beta-D-fructofuranose  (cytosol)
   Genes: NC_010628_1_584305_583232

32. ITP:D-fructose-6-phosphate 1-phosphotransferase, EC 2.7.1.11
   ITP + 6-O-phosphonato-beta-D-fructofuranose => H+ + IDP + 1,6-di-O-phosphonato-beta-D-fructofuranose  (cytosol)
   Genes: NC_010628_1_584305_583232

33. ATP:D-fructose-6-phosphate 1-phosphotransferase, EC 2.7.1.11
   ATP + 6-O-phosphonato-beta-D-fructofuranose => H+ + ADP + 1,6-di-O-phosphonato-beta-D-fructofuranose  (cytosol)
   Genes: NC_010628_1_584305_583232

34. Ribulose Phosphate 3 Epimerase, EC 5.1.3.1
   L-ribulose-5-phosphate <=> L-Xylulose 5-phosphate  (cytosol)
   Genes: NC_010628_1_1895564_1896250

Subsystem: formaldehyde assimilation II (assimilatory RuMP Cycle)